Aromatic Compounds Degradation, Gallic acid Metabolism in an organism or community that the file does not name
Subsystem of 17485 (SBRG/Pseudomonas_putida_GEMs), a genome-scale metabolic model of an organism or community that the file does not name. It holds 4 reactions and 5 genes.
The model file names no subsystems; reactions are grouped by the subsystem or pathway that their identifiers have in BiGG, VMH, KEGG or MetaCyc, so a group may be only a fragment of its pathway.

1. Gallic acid dioxygenase
   Gallic acid + O2 -> 2 H+ + 4-oxalomesaconate (keto form)  (cytosol)
   Genes: glllA [PP_2518]

2. 4 oxalmesaconate isomerase, EC 5.3.3.10
   4-oxalomesaconate (keto form) <-> 4-Carboxy-2-hydroxyhexa-2,4-dienedioate  (cytosol)
   Genes: 12633_02715

3. 4 oxalmesaconate hydratase, EC 4.2.1.80
   H2O + 4-Carboxy-2-hydroxyhexa-2,4-dienedioate -> 4-oxalcitromalate  (cytosol)
   Genes: gllB [PP_2515] or 12633_02713

4. 4 oxalcitromalate aldolase, EC 4.1.3.17
   4-oxalcitromalate -> Oxaloacetate + Pyruvate  (cytosol)
   Genes: PP_2514

Genes: glllA, PP_2514, gllB, 12633_02713, 12633_02715